Naphthalene degradation - Enterobacter hormaechei subsp. steigerwaltii
KEGG pathway ecly00626
Organism: Enterobacter hormaechei subsp. steigerwaltii (Prokaryotes > Bacteria > Enterobacteria > Enterobacter)
Projected from a reference pathway through KEGG orthologs, so not all of it need apply to this organism.
Class: Metabolism > Xenobiotics biodegradation and metabolism

[Reactions]
* 1-Hydroxymethylnaphthalene => 1-Naphthaldehyde. 1-Hydroxymethylnaphthalene + NAD+ <=> 1-Naphthaldehyde + NADH + H+ (R06917, EC 1.1.1.1). Catalysed by alcohol dehydrogenase: LI62_24455; S-(hydroxymethyl)glutathione dehydrogenase / alcohol dehydrogenase: LI62_11320, LI62_21010; acetaldehyde dehydrogenase / alcohol dehydrogenase: LI62_14210; alcohol dehydrogenase, propanol-preferring: adhP (LI62_13280).
* (2-Naphthyl)methanol => 2-Naphthaldehyde. (2-Naphthyl)methanol + NAD+ <=> 2-Naphthaldehyde + NADH + H+ (R06927, EC 1.1.1.1). Catalysed by alcohol dehydrogenase: LI62_24455; S-(hydroxymethyl)glutathione dehydrogenase / alcohol dehydrogenase: LI62_11320, LI62_21010; acetaldehyde dehydrogenase / alcohol dehydrogenase: LI62_14210; alcohol dehydrogenase, propanol-preferring: adhP.
